Metabolic pathways - Pantoea ananatis LMG 20103 (part 1 of 10)
KEGG pathway pam01100
Organism: Pantoea ananatis LMG 20103 (Prokaryotes > Bacteria > Enterobacteria > Pantoea)
The steps and any description are KEGG's general ones. This genome's genes are matched to them by orthology.
Class: Pathway map

## Fatty acid biosynthesis, elongation (module M00083, complete in this genome)
1) Acetyl-[acyl-carrier protein] + Malonyl-[acyl-carrier protein] <=> Acetoacetyl-[acp]. Acetyl-[acyl-carrier protein] + Malonyl-[acyl-carrier protein] <=> Acetoacetyl-[acp] + CO2 + Acyl-carrier protein (R04355, EC 2.3.1.179, 2.3.1.41). Catalysed by 3-oxoacyl-[acyl-carrier-protein] synthase I: fabF (PANA_0561), fabB (PANA_2682); 3-oxoacyl-[acyl-carrier-protein] synthase II: fabF (PANA_0564), fabF (PANA_1485).
2) Acetoacetyl-[acp] <=> (3R)-3-Hydroxybutanoyl-[acyl-carrier protein]. (3R)-3-Hydroxybutanoyl-[acyl-carrier protein] + NADP+ <=> Acetoacetyl-[acp] + NADPH + H+ (R04533, EC 1.1.1.100). Catalysed by 3-oxoacyl-[acyl-carrier protein] reductase: fabG (PANA_0563), fabG (PANA_1483), fabG (PANA_1932), fabG (PANA_2275).
3) (3R)-3-Hydroxybutanoyl-[acyl-carrier protein] <=> But-2-enoyl-[acyl-carrier protein]. (3R)-3-Hydroxybutanoyl-[acyl-carrier protein] <=> But-2-enoyl-[acyl-carrier protein] + H2O (R04428, EC 4.2.1.59). Catalysed by 3-hydroxyacyl-[acyl-carrier protein] dehydratase / trans-2-decenoyl-[acyl-carrier protein] isomerase: fabA (PANA_1390); 3-hydroxyacyl-[acyl-carrier-protein] dehydratase: fabZ (PANA_0803).
4) But-2-enoyl-[acyl-carrier protein] <=> Butyryl-[acp]. Butyryl-[acp] + NAD+ <=> But-2-enoyl-[acyl-carrier protein] + NADH + H+ (R04429, EC 1.3.1.9). Catalysed by enoyl-[acyl-carrier protein] reductase I: fabI (PANA_2035). Alternatively: Butyryl-[acp] + NADP+ <=> But-2-enoyl-[acyl-carrier protein] + NADPH + H+ (R04430, EC 1.3.1.10). Catalysed by enoyl-[acyl-carrier protein] reductase I: fabI.
5) Butyryl-[acp] + Malonyl-[acyl-carrier protein] <=> 3-Oxohexanoyl-[acp]. Butyryl-[acp] + Malonyl-[acyl-carrier protein] <=> 3-Oxohexanoyl-[acp] + CO2 + Acyl-carrier protein (R04952, EC 2.3.1.179, 2.3.1.41). Catalysed by 3-oxoacyl-[acyl-carrier-protein] synthase I: fabF, fabB; 3-oxoacyl-[acyl-carrier-protein] synthase II: fabF.
6) 3-Oxohexanoyl-[acp] <=> (3R)-3-Hydroxyhexanoyl-[acyl-carrier protein]. (3R)-3-Hydroxyhexanoyl-[acyl-carrier protein] + NADP+ <=> 3-Oxohexanoyl-[acp] + NADPH + H+ (R04953, EC 1.1.1.100). Catalysed by 3-oxoacyl-[acyl-carrier protein] reductase: fabG.
7) (3R)-3-Hydroxyhexanoyl-[acyl-carrier protein] <=> trans-Hex-2-enoyl-[acp]. (3R)-3-Hydroxyhexanoyl-[acyl-carrier protein] <=> trans-Hex-2-enoyl-[acp] + H2O (R04954, EC 4.2.1.59). Catalysed by 3-hydroxyacyl-[acyl-carrier protein] dehydratase / trans-2-decenoyl-[acyl-carrier protein] isomerase: fabA; 3-hydroxyacyl-[acyl-carrier-protein] dehydratase: fabZ.
8) trans-Hex-2-enoyl-[acp] <=> Hexanoyl-[acp]. Hexanoyl-[acp] + NAD+ <=> trans-Hex-2-enoyl-[acp] + NADH + H+ (R04955, EC 1.3.1.9). Catalysed by enoyl-[acyl-carrier protein] reductase I: fabI. Alternatively: Hexanoyl-[acp] + NADP+ <=> trans-Hex-2-enoyl-[acp] + NADPH + H+ (R04956, EC 1.3.1.10). Catalysed by enoyl-[acyl-carrier protein] reductase I: fabI.
9) Hexanoyl-[acp] + Malonyl-[acyl-carrier protein] <=> 3-Oxooctanoyl-[acp]. Hexanoyl-[acp] + Malonyl-[acyl-carrier protein] <=> 3-Oxooctanoyl-[acp] + CO2 + Acyl-carrier protein (R04957, EC 2.3.1.179, 2.3.1.41). Catalysed by 3-oxoacyl-[acyl-carrier-protein] synthase I: fabF, fabB; 3-oxoacyl-[acyl-carrier-protein] synthase II: fabF.
10) 3-Oxooctanoyl-[acp] <=> (3R)-3-Hydroxyoctanoyl-[acyl-carrier protein]. (3R)-3-Hydroxyoctanoyl-[acyl-carrier protein] + NADP+ <=> 3-Oxooctanoyl-[acp] + NADPH + H+ (R04536, EC 1.1.1.100). Catalysed by 3-oxoacyl-[acyl-carrier protein] reductase: fabG.
11) (3R)-3-Hydroxyoctanoyl-[acyl-carrier protein] <=> trans-Oct-2-enoyl-[acp]. (3R)-3-Hydroxyoctanoyl-[acyl-carrier protein] <=> trans-Oct-2-enoyl-[acp] + H2O (R04537, EC 4.2.1.59). Catalysed by 3-hydroxyacyl-[acyl-carrier protein] dehydratase / trans-2-decenoyl-[acyl-carrier protein] isomerase: fabA; 3-hydroxyacyl-[acyl-carrier-protein] dehydratase: fabZ.
12) trans-Oct-2-enoyl-[acp] <=> Octanoyl-[acp]. Octanoyl-[acp] + NAD+ <=> trans-Oct-2-enoyl-[acp] + NADH + H+ (R04958, EC 1.3.1.9). Catalysed by enoyl-[acyl-carrier protein] reductase I: fabI. Alternatively: Octanoyl-[acp] + NADP+ <=> trans-Oct-2-enoyl-[acp] + NADPH + H+ (R04959, EC 1.3.1.10). Catalysed by enoyl-[acyl-carrier protein] reductase I: fabI.
13) Octanoyl-[acp] + Malonyl-[acyl-carrier protein] <=> 3-Oxodecanoyl-[acp]. Octanoyl-[acp] + Malonyl-[acyl-carrier protein] <=> 3-Oxodecanoyl-[acp] + CO2 + Acyl-carrier protein (R04960, EC 2.3.1.179, 2.3.1.41). Catalysed by 3-oxoacyl-[acyl-carrier-protein] synthase I: fabF, fabB; 3-oxoacyl-[acyl-carrier-protein] synthase II: fabF.
14) 3-Oxodecanoyl-[acp] <=> (3R)-3-Hydroxydecanoyl-[acyl-carrier protein]. (3R)-3-Hydroxydecanoyl-[acyl-carrier protein] + NADP+ <=> 3-Oxodecanoyl-[acp] + NADPH (R04534, EC 1.1.1.100). Catalysed by 3-oxoacyl-[acyl-carrier protein] reductase: fabG.
15) (3R)-3-Hydroxydecanoyl-[acyl-carrier protein] <=> trans-Dec-2-enoyl-[acp]. (3R)-3-Hydroxydecanoyl-[acyl-carrier protein] <=> trans-Dec-2-enoyl-[acp] + H2O (R04535, EC 4.2.1.59). Catalysed by 3-hydroxyacyl-[acyl-carrier protein] dehydratase / trans-2-decenoyl-[acyl-carrier protein] isomerase: fabA; 3-hydroxyacyl-[acyl-carrier-protein] dehydratase: fabZ.
16) trans-Dec-2-enoyl-[acp] <=> Decanoyl-[acp]. Decanoyl-[acp] + NAD+ <=> trans-Dec-2-enoyl-[acp] + NADH + H+ (R04961, EC 1.3.1.9). Catalysed by enoyl-[acyl-carrier protein] reductase I: fabI. Alternatively: Decanoyl-[acp] + NADP+ <=> trans-Dec-2-enoyl-[acp] + NADPH + H+ (R04962, EC 1.3.1.10). Catalysed by enoyl-[acyl-carrier protein] reductase I: fabI.
17) Decanoyl-[acp] + Malonyl-[acyl-carrier protein] <=> 3-Oxododecanoyl-[acp]. Decanoyl-[acp] + Malonyl-[acyl-carrier protein] <=> 3-Oxododecanoyl-[acp] + CO2 + Acyl-carrier protein (R04963, EC 2.3.1.179, 2.3.1.41). Catalysed by 3-oxoacyl-[acyl-carrier-protein] synthase I: fabF, fabB; 3-oxoacyl-[acyl-carrier-protein] synthase II: fabF.
18) 3-Oxododecanoyl-[acp] <=> (3R)-3-Hydroxydodecanoyl-[acyl-carrier protein]. (3R)-3-Hydroxydodecanoyl-[acyl-carrier protein] + NADP+ <=> 3-Oxododecanoyl-[acp] + NADPH + H+ (R04964, EC 1.1.1.100). Catalysed by 3-oxoacyl-[acyl-carrier protein] reductase: fabG.
19) (3R)-3-Hydroxydodecanoyl-[acyl-carrier protein] <=> trans-Dodec-2-enoyl-[acp]. (3R)-3-Hydroxydodecanoyl-[acyl-carrier protein] <=> trans-Dodec-2-enoyl-[acp] + H2O (R04965, EC 4.2.1.59). Catalysed by 3-hydroxyacyl-[acyl-carrier protein] dehydratase / trans-2-decenoyl-[acyl-carrier protein] isomerase: fabA; 3-hydroxyacyl-[acyl-carrier-protein] dehydratase: fabZ.
20) trans-Dodec-2-enoyl-[acp] <=> Dodecanoyl-[acyl-carrier protein]. Dodecanoyl-[acyl-carrier protein] + NAD+ <=> trans-Dodec-2-enoyl-[acp] + NADH + H+ (R04724, EC 1.3.1.9). Catalysed by enoyl-[acyl-carrier protein] reductase I: fabI. Alternatively: Dodecanoyl-[acyl-carrier protein] + NADP+ <=> trans-Dodec-2-enoyl-[acp] + NADPH + H+ (R04725, EC 1.3.1.10). Catalysed by enoyl-[acyl-carrier protein] reductase I: fabI.
21) Dodecanoyl-[acyl-carrier protein] + Malonyl-[acyl-carrier protein] <=> 3-Oxotetradecanoyl-[acp]. Dodecanoyl-[acyl-carrier protein] + Malonyl-[acyl-carrier protein] <=> 3-Oxotetradecanoyl-[acp] + CO2 + Acyl-carrier protein (R04726, EC 2.3.1.179, 2.3.1.41). Catalysed by 3-oxoacyl-[acyl-carrier-protein] synthase I: fabF, fabB; 3-oxoacyl-[acyl-carrier-protein] synthase II: fabF.
22) 3-Oxotetradecanoyl-[acp] <=> (3R)-3-Hydroxytetradecanoyl-[acyl-carrier protein]. (3R)-3-Hydroxytetradecanoyl-[acyl-carrier protein] + NADP+ <=> 3-Oxotetradecanoyl-[acp] + NADPH + H+ (R04566, EC 1.1.1.100). Catalysed by 3-oxoacyl-[acyl-carrier protein] reductase: fabG.
23) (3R)-3-Hydroxytetradecanoyl-[acyl-carrier protein] <=> trans-Tetradec-2-enoyl-[acp]. (3R)-3-Hydroxytetradecanoyl-[acyl-carrier protein] <=> trans-Tetradec-2-enoyl-[acp] + H2O (R04568, EC 4.2.1.59). Catalysed by 3-hydroxyacyl-[acyl-carrier protein] dehydratase / trans-2-decenoyl-[acyl-carrier protein] isomerase: fabA; 3-hydroxyacyl-[acyl-carrier-protein] dehydratase: fabZ.
24) trans-Tetradec-2-enoyl-[acp] <=> Tetradecanoyl-[acp]. Tetradecanoyl-[acp] + NAD+ <=> trans-Tetradec-2-enoyl-[acp] + NADH + H+ (R04966, EC 1.3.1.9). Catalysed by enoyl-[acyl-carrier protein] reductase I: fabI. Alternatively: Tetradecanoyl-[acp] + NADP+ <=> trans-Tetradec-2-enoyl-[acp] + NADPH + H+ (R04967, EC 1.3.1.10). Catalysed by enoyl-[acyl-carrier protein] reductase I: fabI.
25) Tetradecanoyl-[acp] + Malonyl-[acyl-carrier protein] <=> 3-Oxohexadecanoyl-[acp]. Tetradecanoyl-[acp] + Malonyl-[acyl-carrier protein] <=> 3-Oxohexadecanoyl-[acp] + CO2 + Acyl-carrier protein (R04968, EC 2.3.1.179, 2.3.1.41). Catalysed by 3-oxoacyl-[acyl-carrier-protein] synthase I: fabF, fabB; 3-oxoacyl-[acyl-carrier-protein] synthase II: fabF.
26) 3-Oxohexadecanoyl-[acp] <=> (3R)-3-Hydroxypalmitoyl-[acyl-carrier protein]. (3R)-3-Hydroxypalmitoyl-[acyl-carrier protein] + NADP+ <=> 3-Oxohexadecanoyl-[acp] + NADPH + H+ (R04543, EC 1.1.1.100). Catalysed by 3-oxoacyl-[acyl-carrier protein] reductase: fabG.
27) (3R)-3-Hydroxypalmitoyl-[acyl-carrier protein] <=> trans-Hexadec-2-enoyl-[acp]. (3R)-3-Hydroxypalmitoyl-[acyl-carrier protein] <=> trans-Hexadec-2-enoyl-[acp] + H2O (R04544, EC 4.2.1.59). Catalysed by 3-hydroxyacyl-[acyl-carrier protein] dehydratase / trans-2-decenoyl-[acyl-carrier protein] isomerase: fabA; 3-hydroxyacyl-[acyl-carrier-protein] dehydratase: fabZ.
28) trans-Hexadec-2-enoyl-[acp] <=> Hexadecanoyl-[acp]. Hexadecanoyl-[acp] + NAD+ <=> trans-Hexadec-2-enoyl-[acp] + NADH + H+ (R04969, EC 1.3.1.9). Catalysed by enoyl-[acyl-carrier protein] reductase I: fabI. Alternatively: Hexadecanoyl-[acp] + NADP+ <=> trans-Hexadec-2-enoyl-[acp] + NADPH + H+ (R04970, EC 1.3.1.10). Catalysed by enoyl-[acyl-carrier protein] reductase I: fabI.

## beta-Oxidation (module M00087, complete in this genome)
1) Palmitoyl-CoA <=> trans-Hexadec-2-enoyl-CoA. Palmitoyl-CoA + FAD <=> trans-Hexadec-2-enoyl-CoA + FADH2 (R01279, EC 1.3.99.-). Catalysed by acyl-CoA dehydrogenase: fadE (PANA_0876).
2) trans-Hexadec-2-enoyl-CoA <=> (S)-3-Hydroxyhexadecanoyl-CoA. (S)-3-Hydroxyhexadecanoyl-CoA <=> trans-Hexadec-2-enoyl-CoA + H2O (R04738, EC 4.2.1.17). Catalysed by 3-hydroxyacyl-CoA dehydrogenase / enoyl-CoA hydratase / 3-hydroxybutyryl-CoA epimerase: fadJ (PANA_2693); 3-hydroxyacyl-CoA dehydrogenase / enoyl-CoA hydratase / 3-hydroxybutyryl-CoA epimerase / enoyl-CoA isomerase: fadB (PANA_0201).
3) (S)-3-Hydroxyhexadecanoyl-CoA <=> 3-Oxopalmitoyl-CoA. (S)-3-Hydroxyhexadecanoyl-CoA + NAD+ <=> 3-Oxopalmitoyl-CoA + NADH + H+ (R04737, EC 1.1.1.35). Catalysed by 3-hydroxyacyl-CoA dehydrogenase / enoyl-CoA hydratase / 3-hydroxybutyryl-CoA epimerase: fadJ; 3-hydroxyacyl-CoA dehydrogenase / enoyl-CoA hydratase / 3-hydroxybutyryl-CoA epimerase / enoyl-CoA isomerase: fadB.
4) 3-Oxopalmitoyl-CoA <=> Tetradecanoyl-CoA + Acetyl-CoA. Tetradecanoyl-CoA + Acetyl-CoA <=> CoA + 3-Oxopalmitoyl-CoA (R03991, EC 2.3.1.16). Catalysed by acetyl-CoA acyltransferase: fadA (PANA_0200), fadI (PANA_2694).
5) Tetradecanoyl-CoA <=> trans-Tetradec-2-enoyl-CoA. Tetradecanoyl-CoA + FAD <=> trans-Tetradec-2-enoyl-CoA + FADH2 (R03990, EC 1.3.99.-). Catalysed by acyl-CoA dehydrogenase: fadE.
6) trans-Tetradec-2-enoyl-CoA <=> (S)-3-Hydroxytetradecanoyl-CoA. (S)-3-Hydroxytetradecanoyl-CoA <=> trans-Tetradec-2-enoyl-CoA + H2O (R04740, EC 4.2.1.17). Catalysed by 3-hydroxyacyl-CoA dehydrogenase / enoyl-CoA hydratase / 3-hydroxybutyryl-CoA epimerase: fadJ; 3-hydroxyacyl-CoA dehydrogenase / enoyl-CoA hydratase / 3-hydroxybutyryl-CoA epimerase / enoyl-CoA isomerase: fadB.
7) (S)-3-Hydroxytetradecanoyl-CoA <=> 3-Oxotetradecanoyl-CoA. (S)-3-Hydroxytetradecanoyl-CoA + NAD+ <=> 3-Oxotetradecanoyl-CoA + NADH (R04739, EC 1.1.1.35). Catalysed by 3-hydroxyacyl-CoA dehydrogenase / enoyl-CoA hydratase / 3-hydroxybutyryl-CoA epimerase: fadJ; 3-hydroxyacyl-CoA dehydrogenase / enoyl-CoA hydratase / 3-hydroxybutyryl-CoA epimerase / enoyl-CoA isomerase: fadB.
8) 3-Oxotetradecanoyl-CoA <=> Lauroyl-CoA + Acetyl-CoA. Lauroyl-CoA + Acetyl-CoA <=> CoA + 3-Oxotetradecanoyl-CoA (R03858, EC 2.3.1.16). Catalysed by acetyl-CoA acyltransferase: fadA, fadI.
9) Lauroyl-CoA <=> 2-trans-Dodecenoyl-CoA. Lauroyl-CoA + FAD <=> 2-trans-Dodecenoyl-CoA + FADH2 (R03857, EC 1.3.99.-). Catalysed by acyl-CoA dehydrogenase: fadE.
10) 2-trans-Dodecenoyl-CoA <=> (S)-3-Hydroxydodecanoyl-CoA. (S)-3-Hydroxydodecanoyl-CoA <=> 2-trans-Dodecenoyl-CoA + H2O (R04170, EC 4.2.1.17). Catalysed by 3-hydroxyacyl-CoA dehydrogenase / enoyl-CoA hydratase / 3-hydroxybutyryl-CoA epimerase: fadJ; 3-hydroxyacyl-CoA dehydrogenase / enoyl-CoA hydratase / 3-hydroxybutyryl-CoA epimerase / enoyl-CoA isomerase: fadB.
11) (S)-3-Hydroxydodecanoyl-CoA <=> 3-Oxododecanoyl-CoA. (S)-3-Hydroxydodecanoyl-CoA + NAD+ <=> 3-Oxododecanoyl-CoA + NADH + H+ (R04741, EC 1.1.1.35). Catalysed by 3-hydroxyacyl-CoA dehydrogenase / enoyl-CoA hydratase / 3-hydroxybutyryl-CoA epimerase: fadJ; 3-hydroxyacyl-CoA dehydrogenase / enoyl-CoA hydratase / 3-hydroxybutyryl-CoA epimerase / enoyl-CoA isomerase: fadB.
12) 3-Oxododecanoyl-CoA <=> Decanoyl-CoA + Acetyl-CoA. Decanoyl-CoA + Acetyl-CoA <=> CoA + 3-Oxododecanoyl-CoA (R04742, EC 2.3.1.16). Catalysed by acetyl-CoA acyltransferase: fadA, fadI.
13) Decanoyl-CoA <=> trans-Dec-2-enoyl-CoA. Decanoyl-CoA + FAD <=> trans-Dec-2-enoyl-CoA + FADH2 (R04754, EC 1.3.99.-). Catalysed by acyl-CoA dehydrogenase: fadE.
14) trans-Dec-2-enoyl-CoA <=> (S)-Hydroxydecanoyl-CoA. (S)-Hydroxydecanoyl-CoA <=> trans-Dec-2-enoyl-CoA + H2O (R04744, EC 4.2.1.17). Catalysed by 3-hydroxyacyl-CoA dehydrogenase / enoyl-CoA hydratase / 3-hydroxybutyryl-CoA epimerase: fadJ; 3-hydroxyacyl-CoA dehydrogenase / enoyl-CoA hydratase / 3-hydroxybutyryl-CoA epimerase / enoyl-CoA isomerase: fadB.
15) (S)-Hydroxydecanoyl-CoA <=> 3-Oxodecanoyl-CoA. Reaction R04743. No gene is listed for this step.
16) 3-Oxodecanoyl-CoA <=> Octanoyl-CoA + Acetyl-CoA. Octanoyl-CoA + Acetyl-CoA <=> CoA + 3-Oxodecanoyl-CoA (R03778, EC 2.3.1.16). Catalysed by acetyl-CoA acyltransferase: fadA, fadI.
17) Octanoyl-CoA <=> trans-Oct-2-enoyl-CoA. Octanoyl-CoA + FAD <=> trans-Oct-2-enoyl-CoA + FADH2 (R03777, EC 1.3.99.-). Catalysed by acyl-CoA dehydrogenase: fadE.
18) trans-Oct-2-enoyl-CoA <=> (S)-3-Hydroxyoctanoyl-CoA. (S)-3-Hydroxyoctanoyl-CoA <=> trans-Oct-2-enoyl-CoA + H2O (R04746, EC 4.2.1.17). Catalysed by 3-hydroxyacyl-CoA dehydrogenase / enoyl-CoA hydratase / 3-hydroxybutyryl-CoA epimerase: fadJ; 3-hydroxyacyl-CoA dehydrogenase / enoyl-CoA hydratase / 3-hydroxybutyryl-CoA epimerase / enoyl-CoA isomerase: fadB.
19) (S)-3-Hydroxyoctanoyl-CoA <=> 3-Oxooctanoyl-CoA. (S)-3-Hydroxyoctanoyl-CoA + NAD+ <=> 3-Oxooctanoyl-CoA + NADH + H+ (R04745, EC 1.1.1.35). Catalysed by 3-hydroxyacyl-CoA dehydrogenase / enoyl-CoA hydratase / 3-hydroxybutyryl-CoA epimerase: fadJ; 3-hydroxyacyl-CoA dehydrogenase / enoyl-CoA hydratase / 3-hydroxybutyryl-CoA epimerase / enoyl-CoA isomerase: fadB.
20) 3-Oxooctanoyl-CoA <=> Hexanoyl-CoA + Acetyl-CoA. Hexanoyl-CoA + Acetyl-CoA <=> CoA + 3-Oxooctanoyl-CoA (R04747, EC 2.3.1.16). Catalysed by acetyl-CoA acyltransferase: fadA, fadI.
21) Hexanoyl-CoA <=> trans-Hex-2-enoyl-CoA. Hexanoyl-CoA + FAD <=> trans-Hex-2-enoyl-CoA + FADH2 (R04751, EC 1.3.99.-). Catalysed by acyl-CoA dehydrogenase: fadE.
22) trans-Hex-2-enoyl-CoA <=> (S)-Hydroxyhexanoyl-CoA. (S)-Hydroxyhexanoyl-CoA <=> trans-Hex-2-enoyl-CoA + H2O (R04749, EC 4.2.1.17). Catalysed by 3-hydroxyacyl-CoA dehydrogenase / enoyl-CoA hydratase / 3-hydroxybutyryl-CoA epimerase: fadJ; 3-hydroxyacyl-CoA dehydrogenase / enoyl-CoA hydratase / 3-hydroxybutyryl-CoA epimerase / enoyl-CoA isomerase: fadB.
23) (S)-Hydroxyhexanoyl-CoA <=> 3-Oxohexanoyl-CoA. (S)-Hydroxyhexanoyl-CoA + NAD+ <=> 3-Oxohexanoyl-CoA + NADH + H+ (R04748, EC 1.1.1.35). Catalysed by 3-hydroxyacyl-CoA dehydrogenase / enoyl-CoA hydratase / 3-hydroxybutyryl-CoA epimerase: fadJ; 3-hydroxyacyl-CoA dehydrogenase / enoyl-CoA hydratase / 3-hydroxybutyryl-CoA epimerase / enoyl-CoA isomerase: fadB.
24) 3-Oxohexanoyl-CoA <=> Butanoyl-CoA + Acetyl-CoA. Acetyl-CoA + Butanoyl-CoA <=> CoA + 3-Oxohexanoyl-CoA (R01177, EC 2.3.1.16). Catalysed by acetyl-CoA acyltransferase: fadA, fadI.
25) Butanoyl-CoA <=> Crotonoyl-CoA. Butanoyl-CoA + FAD <=> FADH2 + Crotonoyl-CoA (R01175, EC 1.3.99.-). Catalysed by acyl-CoA dehydrogenase: fadE.
26) Crotonoyl-CoA <=> (S)-3-Hydroxybutanoyl-CoA. (S)-3-Hydroxybutanoyl-CoA <=> Crotonoyl-CoA + H2O (R03026, EC 4.2.1.17). Catalysed by 3-hydroxyacyl-CoA dehydrogenase / enoyl-CoA hydratase / 3-hydroxybutyryl-CoA epimerase: fadJ; 3-hydroxyacyl-CoA dehydrogenase / enoyl-CoA hydratase / 3-hydroxybutyryl-CoA epimerase / enoyl-CoA isomerase: fadB.
27) (S)-3-Hydroxybutanoyl-CoA <=> Acetoacetyl-CoA. (S)-3-Hydroxybutanoyl-CoA + NAD+ <=> Acetoacetyl-CoA + NADH + H+ (R01975, EC 1.1.1.35). Catalysed by 3-hydroxyacyl-CoA dehydrogenase / enoyl-CoA hydratase / 3-hydroxybutyryl-CoA epimerase: fadJ; 3-hydroxyacyl-CoA dehydrogenase / enoyl-CoA hydratase / 3-hydroxybutyryl-CoA epimerase / enoyl-CoA isomerase: fadB.
28) Acetoacetyl-CoA <=> Acetyl-CoA. 2 Acetyl-CoA <=> CoA + Acetoacetyl-CoA (R00238, EC 2.3.1.16). Catalysed by acetyl-CoA acyltransferase: fadA, fadI.

## Tetrahydrofolate biosynthesis, GTP => THF (module M00126, complete in this genome)
1) GTP <=> Formamidopyrimidine nucleoside triphosphate. GTP + H2O <=> Formamidopyrimidine nucleoside triphosphate (R00428, EC 3.5.4.16). Catalysed by GTP cyclohydrolase IA: folE (PANA_2544).
2) Formamidopyrimidine nucleoside triphosphate <=> 2,5-Diaminopyrimidine nucleoside triphosphate. Formamidopyrimidine nucleoside triphosphate + H2O <=> 2,5-Diaminopyrimidine nucleoside triphosphate + Formate (R05046, EC 3.5.4.16). Catalysed by GTP cyclohydrolase IA: folE.
3) 2,5-Diaminopyrimidine nucleoside triphosphate <=> 2,5-Diamino-6-(5'-triphosphoryl-3',4'-trihydroxy-2'-oxopentyl)-amino-4-oxopyrimidine (R05048, EC 3.5.4.16). Catalysed by GTP cyclohydrolase IA: folE.
4) 2,5-Diamino-6-(5'-triphosphoryl-3',4'-trihydroxy-2'-oxopentyl)-amino-4-oxopyrimidine <=> 7,8-Dihydroneopterin 3'-triphosphate. 7,8-Dihydroneopterin 3'-triphosphate + H2O <=> 2,5-Diamino-6-(5'-triphosphoryl-3',4'-trihydroxy-2'-oxopentyl)-amino-4-oxopyrimidine (R04639, EC 3.5.4.16). Catalysed by GTP cyclohydrolase IA: folE.
5) 7,8-Dihydroneopterin 3'-triphosphate <=> Dihydroneopterin phosphate. 7,8-Dihydroneopterin 3'-triphosphate + H2O <=> Dihydroneopterin phosphate + Diphosphate (R04638, EC 3.6.1.67). Catalysed by dihydroneopterin triphosphate diphosphatase: nudB (PANA_2205).
6) Dihydroneopterin phosphate <=> 7,8-Dihydroneopterin. Reaction R04621. No gene is listed for this step.
* Alternative to steps 5-6: 7,8-Dihydroneopterin 3'-triphosphate <=> 7,8-Dihydroneopterin. 7,8-Dihydroneopterin 3'-triphosphate + 3 H2O <=> 7,8-Dihydroneopterin + 3 Orthophosphate (R04620, EC 3.1.3.1). Catalysed by alkaline phosphatase: phoA (PANA_1906).
7) 7,8-Dihydroneopterin <=> 6-(Hydroxymethyl)-7,8-dihydropterin. 7,8-Dihydroneopterin <=> Glycolaldehyde + 6-(Hydroxymethyl)-7,8-dihydropterin (R03504, EC 4.1.2.25). Catalysed by 7,8-dihydroneopterin aldolase/epimerase/oxygenase: folB (PANA_3385).
8) 6-(Hydroxymethyl)-7,8-dihydropterin <=> 6-Hydroxymethyl-7,8-dihydropterin diphosphate. ATP + 6-(Hydroxymethyl)-7,8-dihydropterin <=> AMP + 6-Hydroxymethyl-7,8-dihydropterin diphosphate (R03503, EC 2.7.6.3). Catalysed by 2-amino-4-hydroxy-6-hydroxymethyldihydropteridine diphosphokinase: folK (PANA_0767).
9) From the product of step 7: 6-(Hydroxymethyl)-7,8-dihydropterin <=> Dihydropteroate. 6-(Hydroxymethyl)-7,8-dihydropterin + 4-Aminobenzoate <=> Dihydropteroate + H2O (R03066, EC 2.5.1.15). Catalysed by dihydropteroate synthase: folP (PANA_0452).
10) From the product of step 8: 6-Hydroxymethyl-7,8-dihydropterin diphosphate <=> Dihydropteroate. 6-Hydroxymethyl-7,8-dihydropterin diphosphate + 4-Aminobenzoate <=> Diphosphate + Dihydropteroate (R03067, EC 2.5.1.15). Catalysed by dihydropteroate synthase: folP.
11) Dihydropteroate <=> Dihydrofolate. ATP + Dihydropteroate + L-Glutamate <=> ADP + Orthophosphate + Dihydrofolate (R02237, EC 6.3.2.12, 6.3.2.17). Catalysed by dihydrofolate synthase / folylpolyglutamate synthase: folC (PANA_2667).
12) Dihydrofolate <=> Tetrahydrofolate. Tetrahydrofolate + NAD+ <=> Dihydrofolate + NADH + H+ (R00936, EC 1.5.1.3). Catalysed by dihydrofolate reductase: folA (PANA_0680). Alternatively: Tetrahydrofolate + NADP+ <=> Dihydrofolate + NADPH + H+ (R00939, EC 1.5.1.3). Catalysed by dihydrofolate reductase: folA.

## De novo purine biosynthesis, PRPP + glutamine => IMP (module M00048, complete in this genome)
1) 5-Phospho-alpha-D-ribose 1-diphosphate + L-Glutamine <=> 5-Phosphoribosylamine. 5-Phosphoribosylamine + Diphosphate + L-Glutamate <=> L-Glutamine + 5-Phospho-alpha-D-ribose 1-diphosphate + H2O (R01072, EC 2.4.2.14). Catalysed by amidophosphoribosyltransferase: purF (PANA_2664).
2) 5-Phosphoribosylamine <=> 5'-Phosphoribosylglycinamide. ATP + 5-Phosphoribosylamine + Glycine <=> ADP + Orthophosphate + 5'-Phosphoribosylglycinamide (R04144, EC 6.3.4.13). Catalysed by phosphoribosylamine---glycine ligase: purD (PANA_0227).
3) 5'-Phosphoribosylglycinamide <=> 5'-Phosphoribosyl-N-formylglycinamide. 10-Formyltetrahydrofolate + 5'-Phosphoribosylglycinamide <=> Tetrahydrofolate + 5'-Phosphoribosyl-N-formylglycinamide (R04325, EC 2.1.2.2). Catalysed by phosphoribosylglycinamide formyltransferase 1: purN (PANA_2828). Alternatively: Formate + ATP + 5'-Phosphoribosylglycinamide <=> ADP + Orthophosphate + 5'-Phosphoribosyl-N-formylglycinamide (R06974, EC 6.3.1.21). Catalysed by phosphoribosylglycinamide formyltransferase 2: purT (PANA_2189).
4) 5'-Phosphoribosyl-N-formylglycinamide <=> 2-(Formamido)-N1-(5'-phosphoribosyl)acetamidine. ATP + 5'-Phosphoribosyl-N-formylglycinamide + L-Glutamine + H2O <=> ADP + Orthophosphate + 2-(Formamido)-N1-(5'-phosphoribosyl)acetamidine + L-Glutamate (R04463, EC 6.3.5.3). Catalysed by phosphoribosylformylglycinamidine synthase: purL (PANA_2883).
5) 2-(Formamido)-N1-(5'-phosphoribosyl)acetamidine <=> Aminoimidazole ribotide. ATP + 2-(Formamido)-N1-(5'-phosphoribosyl)acetamidine <=> ADP + Orthophosphate + Aminoimidazole ribotide (R04208, EC 6.3.3.1). Catalysed by phosphoribosylformylglycinamidine cyclo-ligase: purM (PANA_2827).
6) Aminoimidazole ribotide <=> 5-Carboxyamino-1-(5-phospho-D-ribosyl)imidazole. ATP + Aminoimidazole ribotide + HCO3- <=> ADP + Orthophosphate + 5-Carboxyamino-1-(5-phospho-D-ribosyl)imidazole (R07404, EC 6.3.4.18). Catalysed by 5-(carboxyamino)imidazole ribonucleotide synthase: purK (PANA_1052).
7) 5-Carboxyamino-1-(5-phospho-D-ribosyl)imidazole <=> 1-(5-Phospho-D-ribosyl)-5-amino-4-imidazolecarboxylate (R07405, EC 5.4.99.18). Catalysed by 5-(carboxyamino)imidazole ribonucleotide mutase: purE (PANA_1053).
8) 1-(5-Phospho-D-ribosyl)-5-amino-4-imidazolecarboxylate <=> 1-(5'-Phosphoribosyl)-5-amino-4-(N-succinocarboxamide)-imidazole. ATP + 1-(5-Phospho-D-ribosyl)-5-amino-4-imidazolecarboxylate + L-Aspartate <=> ADP + Orthophosphate + 1-(5'-Phosphoribosyl)-5-amino-4-(N-succinocarboxamide)-imidazole (R04591, EC 6.3.2.6). Catalysed by phosphoribosylaminoimidazole-succinocarboxamide synthase: purC (PANA_2805).
9) 1-(5'-Phosphoribosyl)-5-amino-4-(N-succinocarboxamide)-imidazole <=> 1-(5'-Phosphoribosyl)-5-amino-4-imidazolecarboxamide. 1-(5'-Phosphoribosyl)-5-amino-4-(N-succinocarboxamide)-imidazole <=> Fumarate + 1-(5'-Phosphoribosyl)-5-amino-4-imidazolecarboxamide (R04559, EC 4.3.2.2). Catalysed by adenylosuccinate lyase: purB (PANA_1513).
10) 1-(5'-Phosphoribosyl)-5-amino-4-imidazolecarboxamide <=> 1-(5'-Phosphoribosyl)-5-formamido-4-imidazolecarboxamide. 10-Formyltetrahydrofolate + 1-(5'-Phosphoribosyl)-5-amino-4-imidazolecarboxamide <=> Tetrahydrofolate + 1-(5'-Phosphoribosyl)-5-formamido-4-imidazolecarboxamide (R04560, EC 2.1.2.3). Catalysed by phosphoribosylaminoimidazolecarboxamide formyltransferase / IMP cyclohydrolase: purH (PANA_0228).
11) 1-(5'-Phosphoribosyl)-5-formamido-4-imidazolecarboxamide <=> IMP. IMP + H2O <=> 1-(5'-Phosphoribosyl)-5-formamido-4-imidazolecarboxamide (R01127, EC 3.5.4.10). Catalysed by phosphoribosylaminoimidazolecarboxamide formyltransferase / IMP cyclohydrolase: purH.

## Pentose phosphate pathway (Pentose phosphate cycle) (module M00004, complete in this genome)
1) beta-D-Glucose 6-phosphate <=> D-Glucono-1,5-lactone 6-phosphate. beta-D-Glucose 6-phosphate + NADP+ <=> D-Glucono-1,5-lactone 6-phosphate + NADPH + H+ (R02736, EC 1.1.1.363, 1.1.1.49). Catalysed by glucose-6-phosphate 1-dehydrogenase: zwf (PANA_2191), zwf2 (PANA_4018). Alternatively: beta-D-Glucose 6-phosphate + NAD+ <=> D-Glucono-1,5-lactone 6-phosphate + NADH + H+ (R10907, EC 1.1.1.363). Catalysed by glucose-6-phosphate 1-dehydrogenase: zwf, zwf2.
2) D-Glucono-1,5-lactone 6-phosphate <=> 6-Phospho-D-gluconate. D-Glucono-1,5-lactone 6-phosphate + H2O <=> 6-Phospho-D-gluconate (R02035, EC 3.1.1.31). Catalysed by 6-phosphogluconolactonase: pgl (PANA_1211), ykgB (PANA_4071).
3) 6-Phospho-D-gluconate <=> D-Ribulose 5-phosphate. 6-Phospho-D-gluconate + NADP+ <=> D-Ribulose 5-phosphate + CO2 + NADPH + H+ (R01528, EC 1.1.1.44). Catalysed by 6-phosphogluconate dehydrogenase: gnd (PANA_2481), yqeC (PANA_4019). Alternatively: 6-Phospho-D-gluconate + NAD+ <=> D-Ribulose 5-phosphate + CO2 + NADH + H+ (R10221, EC 1.1.1.343). Catalysed by 6-phosphogluconate dehydrogenase: gnd, yqeC.
4) D-Ribulose 5-phosphate <=> D-Xylulose 5-phosphate (R01529, EC 5.1.3.1). Catalysed by ribulose-phosphate 3-epimerase: rpe (PANA_3664).
5) From the product of step 3: D-Ribulose 5-phosphate <=> D-Ribose 5-phosphate. D-Ribose 5-phosphate <=> D-Ribulose 5-phosphate (R01056, EC 5.3.1.6). Catalysed by ribose 5-phosphate isomerase A: rpiA (PANA_3197).
6) D-Ribose 5-phosphate + D-Xylulose 5-phosphate <=> Sedoheptulose 7-phosphate + D-Glyceraldehyde 3-phosphate. Sedoheptulose 7-phosphate + D-Glyceraldehyde 3-phosphate <=> D-Ribose 5-phosphate + D-Xylulose 5-phosphate (R01641, EC 2.2.1.1). Catalysed by transketolase: tktB (PANA_1548), dxs (PANA_1549), PANA_2274, tktB (PANA_2780), tktA (PANA_3206).
7) Sedoheptulose 7-phosphate + D-Glyceraldehyde 3-phosphate <=> D-Erythrose 4-phosphate + D-Fructose 6-phosphate (R08575, EC 2.2.1.2). Catalysed by transaldolase: talB (PANA_0659), talA (PANA_2779).
8) D-Erythrose 4-phosphate + D-Xylulose 5-phosphate <=> D-Fructose 6-phosphate + D-Glyceraldehyde 3-phosphate. D-Fructose 6-phosphate + D-Glyceraldehyde 3-phosphate <=> D-Erythrose 4-phosphate + D-Xylulose 5-phosphate (R01067, EC 2.2.1.1). Catalysed by transketolase: tktB, dxs, PANA_2274, tktA.
9) D-Fructose 6-phosphate <=> alpha-D-Glucose 6-phosphate. alpha-D-Glucose 6-phosphate <=> D-Fructose 6-phosphate (R13199, EC 5.3.1.9). Catalysed by glucose-6-phosphate isomerase: pgi (PANA_0246).
10) alpha-D-Glucose 6-phosphate <=> beta-D-Glucose 6-phosphate (R02739, EC 5.1.3.15, 5.3.1.9). Catalysed by glucose-6-phosphate 1-epimerase: yeaD (PANA_2111); glucose-6-phosphate isomerase: pgi.
